Generated by homology with MetaCyc database (JunGeng/Microbiota-D3): NAD de novo biosynthesis I (from aspartate)
Organism: an organism or community that the file does not name
3 reactions and 2 genes.

1. nicotinate mononucleotide adenylyltransferase;nicotinate-mononucleotide adenylyltransferase;nicotinamide mononucleotide adenylyltransferase;nicotinate nucleotide adenylyltransferase (NICONUCADENYLYLTRAN-RXN), EC 2.7.7.18
   ATP + beta-nicotinate D-ribonucleotide + H+ => nicotinate adenine dinucleotide + diphosphate  (system)
   Genes: WP_011375085.1

2. NAD+ synthetase, NH3-dependent (NAD-SYNTH-NH3-RXN), EC 6.3.1.5
   ammonium + ATP + nicotinate adenine dinucleotide => AMP + NAD+ + diphosphate + H+  (system)
   Genes: WP_076631837.1

3. glutamine-dependent NAD(+) synthetase;glutamine-dependent NAD synthase;NAD synthetase (glutamine dependent);NAD+ synthetase, glutamine dependent (NAD-SYNTH-GLN-RXN), EC 6.3.5.1
   ATP + nicotinate adenine dinucleotide + L-glutamine + H2O => AMP + L-glutamate + NAD+ + diphosphate + H+  (system)
   Genes: WP_076631837.1

Genes: WP_011375085.1, WP_076631837.1